Reactions with no subsystem in Staphylococcus aureus PPUKM 332 2009
Subsystem of AGORA2 Staphylococcus aureus PPUKM 332 2009, a genome-scale metabolic model of Staphylococcus aureus PPUKM 332 2009, version 2.01. It holds 15 reactions and 20 genes.

- ADP [cytosol] + 4 H+ [extracellular space] + phosphate [cytosol] -> ATP [cytosol] + H2O [cytosol] + 3 H+ [cytosol]. ATP synthase (four protons for one ATP) (EC 3.6.3.14), encoded by unknown gene and C767_RS0111565 and unknown gene and C767_RS0111575 and unknown genes and C767_RS0111585 and unknown gene and C767_RS0111580.
- 2 H+ [cytosol] + 0.5 O2 [cytosol] + Ubiquinol-8 [cytosol] -> H2O [cytosol] + 2 H+ [extracellular space] + Ubiquinone-8 [cytosol]. cytochrome oxidase bd (ubiquinol-8: 2 protons) (EC 1.10.3.14), encoded by 1235276.3.1106.peg or 1235276.3.1107_19.peg.
- Hydrogen [cytosol] + 2 H+ [cytosol] + Ubiquinone-8 [cytosol] -> 2 H+ [extracellular space] + Ubiquinol-8 [cytosol]. hydrogenase (ubiquinone-8: 2 protons) (EC 1.12.99.6), encoded by unknown gene and C767_RS0105425 and unknown genes.
- H+ + NADH + Ubiquinone-8 -> NAD+ + Ubiquinol-8 in the cytosol. NADH dehydrogenase (ubiquinone-8 ) (EC 1.6.5.3), encoded by (C767_RS0104685 or C767_RS0104670) or C767_RS0102475.
- 2 H+ [cytosol] + Nitrate [cytosol] + Ubiquinol-8 [cytosol] -> H2O [cytosol] + 2 H+ [extracellular space] + Nitrite [cytosol] + Ubiquinone-8 [cytosol]. Nitrate reductase (Ubiquinol-8) (EC 1.7.99.4), encoded by 1235276.3.2623_3.peg or 1235276.3.2624_4.peg or 1235276.3.2625_2.peg or 1235276.3.2626_1.peg.
- 5 H+ + 3 NADH + Nitrite -> 2 H2O + 3 NAD+ + Ammonium in the cytosol. nitrite Reductase (NADH) (EC 1.7.1.15), encoded by 1235276.3.2628_52.peg or 1235276.3.2629_49.peg.
- 5 H+ + 3 NADPH + Nitrite -> 2 H2O + 3 NADP+ + Ammonium in the cytosol. Nitrite reductase (NADP) (EC 1.7.1.4), encoded by 1235276.3.2628_52.peg or 1235276.3.2629_49.peg.
- 4 H+ [cytosol] + Menaquinol 8 [cytosol] + 0.5 O2 [cytosol] -> H2O [cytosol] + 4 H+ [extracellular space] + Menaquinone 8 [cytosol]. Cytochrome oxidase, proton pump (Menaquinol) (EC 1.10.3.12), encoded by 1235276.3.1079_10.peg or 1235276.3.1080_9.peg or 1235276.3.1081_11.peg or 1235276.3.1082_12.peg.
- H+ + Menaquinone 8 + NADH -> Menaquinol 8 + NAD+ in the cytosol. NADH dehydrogenase (menaquinone-8 & 0 protons) (EC 1.6.5.3), encoded by (C767_RS0104685 or C767_RS0104670) or C767_RS0102475.
- 2 H+ [cytosol] + Menaquinol 8 [cytosol] + 0.5 O2 [cytosol] -> H2O [cytosol] + 2 H+ [extracellular space] + Menaquinone 8 [cytosol]. cytochrome oxidase bd (menaquinol-8: 2 protons) (EC 1.10.3.12), encoded by 1235276.3.1106.peg or 1235276.3.1107_19.peg.
- 0.0079397 10-Formyltetrahydrofolate + 0.0079397 2-Demethylmenaquinone 8 + 0.0079397 5-Methyltetrahydrofolate + 0.0079397 acyl carrier protein + 0.0018061 Peptidoglycan polymer (n subunits) + 0.0079397 Adenosylcobalamin + 0.0018061 Anteisoheptadecanoyllipoteichoic acid (n=24), linked, unsubstituted + 0.0018061 Anteisoheptadecanoyllipoteichoic acid (n=24), linked, N-acetyl-D-glucosamine + 0.0018061 Anteisoheptadecanoyllipoteichoic acid (n=24), linked, D-alanine substituted + 0.0018061 Anteisoheptadecanoyllipoteichoic acid (n=24), linked, glucose substituted + 0.26756 L-alanine + 0.0079397 S-Adenosyl-L-methionine + 0.1934 L-arginine + 0.14833 L-asparagine + 0.14833 L-aspartate + 41.2914 ATP + 0.0079397 calcium(2+) + 0.0079397 Chloride + 0.0085871 cardiolipin (tetraoctadecanoyl, n-C18:0) + 0.0085871 cardiolipin (14-methyl-hexadecanoyl, anteiso-C17) + 0.0085871 cardiolipin (15-methyl-hexadecanoyl, iso-C17) + 0.0079397 CoA + 0.0079397 Co2+ + 0.026124 CTP + 0.0079397 Cu2+ + 0.056954 L-cysteine + 0.02686 dCTP + 0.02686 dGTP + DNA replication + 0.0079397 FAD + 0.0079397 Fe2+ + 0.0079397 Fe3+ + 0.261 L-glutamine + 0.261 L-glutamate + 0.40933 Glycine + 0.0018061 glycerol teichoic acid (n=45), linked, unsubstituted + 0.0018061 glycerol teichoic acid (n=45), linked, D-ala substituted + 0.0018061 glycerol teichoic acid (n=45), linked, glucose substituted + 0.0079397 Reduced glutathione + 0.042403 GTP + 41.257 H+ + 0.081948 L-histidine + 0.0018061 Isoheptadecanoyllipoteichoic acid (n=24), linked, unsubstituted + 0.0018061 Isoheptadecanoyllipoteichoic acid (n=24), linked, N-acetyl-D-glucosamine + 0.0018061 Isoheptadecanoyllipoteichoic acid (n=24), linked, D-alanine substituted + 0.0018061 Isoheptadecanoyllipoteichoic acid (n=24), linked, glucose substituted + 0.27043 L-isoleucine + 0.0079397 potassium + 0.34746 L-leucine + 0.3237 L-lysine + 0.1135 L-methionine + 0.0079397 magnesium + 0.0079397 Mn2+ + 0.0079397 Menaquinone 8 + 0.0079397 NAD+ + 0.0079397 NADP+ + 0.0085871 phosphatidylethanolamine (dioctadecanoyl, n-C18:0) + 0.0085871 Phosphatidylethanolamine (14-methyl-hexadecanoyl, anteiso-C17) + 0.0085871 Phosphatidylethanolamine (15-methyl-hexadecanoyl, iso-C17) + 0.0085871 Phosphatidylglycerol (dioctadecanoyl, n-C18:0) + 0.0085871 Phosphatidylglycerol (14-methyl-hexadecanoyl, anteiso-C17) + 0.0085871 Phosphatidylglycerol (15-methyl-hexadecanoyl, iso-C17) + 0.17619 L-phenylalanine + 0.0079397 Protoheme + 0.16103 L-proline + Protein biosynthesis + 0.0079397 Putrescine + 0.0079397 Pyridoxal 5-phosphate + 0.0079397 Ubiquinone-8 + 0.0079397 Riboflavin + RNA transcription + 0.21675 L-serine + 0.0079397 Siroheme + 0.0079397 sulfate + 0.0079397 Spermidine + 0.0018061 Stearoyllipoteichoic acid (n=24), linked, unsubstituted + 0.0018061 Stearoyllipoteichoic acid (n=24), linked, N-acetyl-D-glucosamine + 0.0018061 Stearoyllipoteichoic acid (n=24), linked, D-alanine substituted + 0.0018061 Stearoyllipoteichoic acid (n=24), linked, glucose substituted + 0.0018061 minor teichoic acid (acetylgalactosamine glucose phosphate, n=30) + 0.001806 teichuronic acid (GlcA + GalNac, 45 repeating unit) + 0.0079397 5,6,7,8-Tetrahydrofolate + 0.0079397 Thiamine diphosphate + 0.18684 L-threonine + 0.054496 L-tryptophan + 0.11104 L-tyrosine + 0.0018061 Undecaprenyl diphosphate + 0.001806 UDP-D-glucuronate + 0.028225 UTP + 0.30772 L-valine + 0.0079397 Zinc -> 0.0072242 Peptidoglycan polymer (n-1 subunits) + 41.257 ADP + 0.0079397 apoprotein + Produced biomass + 0.0079397 Cobinamide + 0.0079397 5,6-Dimethylbenzimidazole + 45.354 H2O + 41.2491 phosphate + 0.18487 Diphosphate in the cytosol. bio1, no gene assigned.
- 2 H+ [cytosol] + Menaquinol 8 [cytosol] + Nitrate [cytosol] -> H2O [cytosol] + 2 H+ [extracellular space] + Menaquinone 8 [cytosol] + Nitrite [cytosol]. Nitrate reductase (Menaquinol-8) (EC 1.7.99.4), encoded by 1235276.3.2623_3.peg or 1235276.3.2624_4.peg or 1235276.3.2625_2.peg or 1235276.3.2626_1.peg.
- H+ + Menaquinol 8 + Trimethylamine N-oxide -> H2O + Menaquinone 8 + trimethylamine in the cytosol. Trimethylamine N-oxide reductase (menaquinol 8) (EC 1.6.6.9), no gene assigned.
- 2-Demethylmenaquinone 8 + H+ + NADH -> 2-Demethylmenaquinol 8 + NAD+ in the cytosol. NADH dehydrogenase (demethylmenaquinone-8 & 0 protons) (EC 1.6.5.3), encoded by (C767_RS0104685 or C767_RS0104670) or C767_RS0102475.
- 2-Demethylmenaquinol 8 + H+ + Trimethylamine N-oxide -> 2-Demethylmenaquinone 8 + H2O + trimethylamine in the cytosol. Trimethylamine N-oxide reductase (demethylmenaquinol 8) (EC 1.6.6.9), no gene assigned.